382_genome (pavan-kumar-s/community_modelling): L-selenocysteine biosynthesis I (bacteria)
Organism: an organism or community that the file does not name
3 reactions and 3 genes.

1. ATP:selenide, water phosphotransferase, EC 2.7.9.3
   H2O + ATP + Selenide <=> Phosphate + 2 H+ + AMP + Selenophosphate  (cytosol)
   Genes: NODE_1_333175_332138

2. selenophosphate:L-seryl-tRNASec selenium transferase, EC 2.9.1.1
   H+ + Selenophosphate + L-Seryl-tRNA(Sec) <=> Phosphate + L-Selenocysteinyl-tRNA(Sec)  (cytosol)
   Genes: NODE_1_2310728_2309394

3. L-Serine:tRNA(Ser) ligase (AMP-forming), EC 6.1.1.11
   ATP + L-Serine + tRNA(Ser) <=> PPi + 2 H+ + AMP + L-Seryl-tRNA(Ser)  (cytosol)
   Genes: NODE_2_35530_36819

Genes: NODE_1_333175_332138, NODE_2_35530_36819, NODE_1_2310728_2309394